One subsystem of AGORA2 Escherichia coli p0305293 3, a genome-scale metabolic model of Escherichia coli p0305293 3, version 2.01: 9 reactions and 8 genes.

reaction | equation | compartment | EC | gene rule | PMID
(S)-3-Hydroxybutanoyl-coa[c] 3-epimerase | (S)-3-hydroxybutanoyl-CoA(4-) <=> (R)-3-hydroxybutanoyl-CoA(4-) | cytosol | 5.1.2.3 | ECP03052933_RS14730 or ECP03052933_RS22735 | -
Acetyl-CoA:acetoacetyl-CoA transferase, reversible | Acetoacetyl-CoA + Acetate <=> Acetoacetate + Acetyl-CoA | cytosol | 2.8.3.8 | ECP03052933_RS11335 and ECP03052933_RS11335 | -
(R)-3-Hydroxybutanoate:NAD+ oxidoreductase | (R)-3-hydroxybutyrate + NAD+ <=> Acetoacetate + H+ + NADH | cytosol | 1.1.1.30 | ECP03052933_RS16720 | -
Acetyl-CoA:butyrate-CoA transferase, reversible | Acetate + Butanoyl-CoA <=> Acetyl-CoA + Butyrate | cytosol | 2.8.3.8 | ECP03052933_RS11335 and ECP03052933_RS11335 | -
glutaryl-CoA dehydrogenase | FAD + glutaryl-CoA(5-) + H+ => crotonoyl-CoA(4-) + CO2 + FADH2 | cytosol | 1.3.8.6 | - | -
acyl-CoA dehydrogenase (butanoyl-CoA) | crotonoyl-CoA(4-) + H+ + NADH <=> Butanoyl-CoA + NAD+ | cytosol | 1.3.8.1 | ECP03052933_RS03220 | -
malate decarboxylating oxidoreductase (decarboxylating) | D-Malate + NAD+ => CO2 + NADH + Pyruvate | cytosol | 1.1.1.83 | ECP03052933_RS11910 and ECP03052933_RS11910 | -
succinate-semialdehyde dehydrogenase (NAD), reversible | H2O + NAD+ + Succinic semialdehyde <=> 2 H+ + NADH + Succinate | cytosol | 1.2.1.16, 1.2.1.24 | ECP03052933_RS10105 | -
succinate-semialdehyde dehydrogenase (NADP), reversible | H2O + NADP+ + Succinic semialdehyde <=> 2 H+ + NADPH + Succinate | cytosol | 1.2.1.16 | ECP03052933_RS16250 | -

Subsystem: Butanoate metabolism